GCA_003269275.1 (dienerlab/2026_strain_course): salinosporamide A biosynthesis
Organism: an organism or community that the file does not name
12 reactions and 2 genes.

- Phosphate + Adenosine <-> Ribose 1-phosphate + Adenine in the cytosol. Adenosine:phosphate alpha-D-ribosyltransferase (EC 2.4.2.1), encoded by QLTS01000001_1_92.
- Phosphate + Deoxyadenosine <-> Adenine + deoxyribose-1-phosphate in the cytosol. Deoxyadenosine:orthophosphate ribosyltransferase (EC 2.4.2.1), encoded by QLTS01000001_1_92.
- Phosphate + Deoxyguanosine <-> Guanine + deoxyribose-1-phosphate in the cytosol. Deoxyguanosine:orthophosphate ribosyltransferase (EC 2.4.2.1), encoded by QLTS01000001_1_92.
- Phosphate + Guanosine <-> Ribose 1-phosphate + Guanine in the cytosol. guanosine:phosphate alpha-D-ribosyltransferase (EC 2.4.2.1), encoded by QLTS01000001_1_92.
- Phosphate + Inosine <-> Ribose 1-phosphate + HYXN in the cytosol. inosine:phosphate alpha-D-ribosyltransferase (EC 2.4.2.1), encoded by QLTS01000001_1_92.
- Phosphate + Deoxyinosine <-> HYXN + deoxyribose-1-phosphate in the cytosol. Deoxyinosine:orthophosphate ribosyltransferase (EC 2.4.2.1), encoded by QLTS01000001_1_92.
- Phosphate + Deoxyuridine <-> Uracil + deoxyribose-1-phosphate in the cytosol. deoxyuridine:orthophosphate 2-deoxy-D-ribosyltransferase (EC 2.4.2.1), encoded by QLTS01000001_1_92.
- Phosphate + Nebularine <-> Ribose 1-phosphate + Purine in the cytosol. purine-nucleoside:phosphate ribosyltransferase (EC 2.4.2.1), encoded by QLTS01000001_1_92.
- Chorismate -> Prephenate in the cytosol. Chorismate pyruvatemutase (EC 5.4.99.5), encoded by QLTS01000001_1_691.
- Phosphate + N-Ribosylnicotinamide -> H+ + Ribose 1-phosphate + Nicotinamide in the cytosol. N-Ribosylnicotinamide:orthophosphate ribosyltransferase (EC 2.4.2.1), encoded by QLTS01000001_1_92.
- Phosphate + Nicotinate D-ribonucleoside -> H+ + Ribose 1-phosphate + Niacin in the cytosol. Nicotinate D-ribonucleoside:orthophosphate ribosyltransferase (EC 2.4.2.1), encoded by QLTS01000001_1_92.
- Phosphate + Xanthosine -> Ribose 1-phosphate + XAN in the cytosol. Xanthosine:orthophosphate ribosyltransferase (EC 2.4.2.1), encoded by QLTS01000001_1_92.

Genes: QLTS01000001_1_92, QLTS01000001_1_691